NT5003 (franciscozorrilla/melanie_screen_GEMs): Carbohydrates and related molecules
Organism: an organism or community that the file does not name
3 reactions and 1 gene.
The model file names no subsystems; reactions are grouped by the subsystem or pathway that their identifiers have in BiGG, VMH, KEGG or MetaCyc, so a group may be only a fragment of its pathway.

1. Inositol catabolic reactions  lumped
   ATP + 2-Inosose => ADP + Dihydroxyacetone phosphate + 2 H+ + Malonate semialdehyde  (cytosol)
   Genes: NZ_CP069563_1_2981

2. B phosphoglucomutase, EC 5.4.2.6
   Beta D glucose 6 phosphate <=> Beta D Glucose 1 phosphate  (cytosol)

3. Salicin 6 phosphate glucohydrolase, EC 3.2.1.86
   H2O + Salicin 6-phosphate => D-Glucose 6-phosphate + 2 Hydroxymethyl phenol  (cytosol)